Toluene degradation in Prevotella stercorea (metagenomic species pangenome msp_0275)
Subsystem of Gut microbiome atlas model msp_0275, a genome-scale metabolic model of Prevotella stercorea (metagenomic species pangenome msp_0275). It holds 3 reactions.
The model file names no subsystems; reactions are grouped by the subsystem or pathway that their identifiers have in BiGG, VMH, KEGG or MetaCyc, so a group may be only a fragment of its pathway.

- H2O + NAD + p-Hydroxybenzaldehyde => NADH + 2 H+ + 4-Hydroxybenzoate in the cytosol. 4-hydroxybenzaldehyde:NAD+ oxidoreductase (EC 1.2.1.28, 1.2.1.64, 1.2.1.67), no gene assigned.
- H2O + NAD + Benzaldehyde => NADH + 2 H+ + Benzoate in the cytosol. Benzaldehyde:NAD+ oxidoreductase (EC 1.2.1.28), no gene assigned.
- H2O + NAD + 3-Hydroxybenzaldehyde => NADH + 2 H+ + 3-Hydroxybenzoate in the cytosol. 3-hydroxybenzaldehyde:NAD+ oxidoreductase (EC 1.2.1.28, 1.2.1.64), no gene assigned.